Path2Models BMID000000142748: D-Glutamine and D-glutamate metabolism
Organism: Enterococcus hirae (strain ATCC 9790 / DSM 20160 / JCM 8729 / LMG 6399 / NBRC 3181 / NCIMB 6459 / NCDO 1258)
5 reactions and 5 genes.
The model assigns no subsystems; reactions are grouped by the KEGG pathway of their KEGG reaction, so a group may be only a fragment of its pathway. Arrows are two-way because the pipeline did not curate directions.

1. L-Glutamine amidohydrolase (MNXR32746_i), EC 1.4.1.13, 1.4.7.1, 3.5.1.2, 3.5.1.38, 4.3.3.6, 6.3.5.4, 6.3.5.5
   H2O + L-glutamine zwitterion <-> NH4(+) + L-glutamate  (intracellular)
   Genes: EHR_01360 or EHR_07850
   KEGG R00256

2. glutamate racemase (MNXR31606_i), EC 5.1.1.3
   L-glutamate <-> D-glutamate  (intracellular)
   Genes: EHR_12460
   KEGG R00260

3. UDP-N-acetylmuramoyl-L-alanine:D-glutamate ligase(ADP-forming) (MNXR5205_i), EC 6.3.2.9
   H(+) + ADP + phosphate + UDP-N-acetylmuramoyl-L-alanyl-D-glutamate(4-) <-> UDP-N-acetylmuramoyl-L-alaninate(3-) + ATP + D-glutamate  (intracellular)
   Genes: EHR_00385
   KEGG R02783

4. D-Glutamine amidohydrolase (MNXR6613_i), EC 3.5.1.2, 3.5.1.35, 3.5.1.38
   NH4(+) + D-glutamate <-> D-glutamine + H2O  (intracellular)
   Genes: EHR_01360
   KEGG R01579

5. UDP-N-acetylmuramate:L-alanine ligase (ADP-forming) (MNXR55986_i), EC 6.3.2.8
   H(+) + UDP-N-acetylmuramoyl-L-alaninate(3-) + ADP + phosphate <-> ATP + L-alanine zwitterion + UDP-N-acetyl-alpha-D-muramate  (intracellular)
   Genes: EHR_11045
   KEGG R03193